Pathway: Biosynthesis of secondary metabolites - Actinomyces urogenitalis (part 2 of 2)
KEGG pathway auo01110
Organism: Actinomyces urogenitalis (Prokaryotes > Bacteria > Actinomycetota > Actinomyces)
Derived from the reference map by orthology, which does not show that the pathway is active here.
Only part of this genome's gene assignments is listed here.

Further reactions
Malonyl-CoA <=> Dodecanoyl-[acyl-carrier protein]. Malonyl-CoA + Acetyl-CoA <=> Dodecanoyl-[acyl-carrier protein] (R11671). Catalysed by 3-oxoacyl-[acyl-carrier protein] reductase: R3I39_05360, R3I39_07610; [acyl-carrier-protein] S-malonyltransferase: R3I39_09095.
L-Aspartate <=> Oxaloacetate. L-Aspartate + 2-Oxoglutarate <=> Oxaloacetate + L-Glutamate (R00355, EC 2.6.1.1). Catalysed by aspartate aminotransferase: R3I39_00440.
Phosphoenolpyruvate + Glycerone <=> Pyruvate + Glycerone phosphate (R01012, EC 2.7.1.121). Catalysed by phosphoenolpyruvate---glycerone phosphotransferase subunit DhaK: dhaK (R3I39_08515).
Pyruvate <=> Phosphoenolpyruvate. ATP + Pyruvate <=> ADP + Phosphoenolpyruvate (R00200, EC 2.7.1.40). Catalysed by pyruvate kinase: pyk (R3I39_08040).
Pyruvate <=> Acetyl-CoA. Pyruvate + CoA + NAD+ <=> Acetyl-CoA + CO2 + NADH + H+ (R00209, EC 1.2.1.104). Catalysed by pyruvate dehydrogenase E1 component: aceE (R3I39_09080); dihydrolipoyl dehydrogenase: lpdA; pyruvate dehydrogenase E2 component (dihydrolipoyllysine-residue acetyltransferase): sucB (R3I39_08950).
Oxaloacetate <=> Phosphoenolpyruvate. GTP + Oxaloacetate <=> GDP + Phosphoenolpyruvate + CO2 (R00431, EC 4.1.1.32). Catalysed by phosphoenolpyruvate carboxykinase (GTP): R3I39_01485.
Oxaloacetate <=> Phosphoenolpyruvate. ITP + Oxaloacetate <=> IDP + Phosphoenolpyruvate + CO2 (R00726, EC 4.1.1.32). Catalysed by phosphoenolpyruvate carboxykinase (GTP): R3I39_01485.
L-Tyrosine <=> 3-(4-Hydroxyphenyl)pyruvate. L-Tyrosine + 2-Oxoglutarate <=> 3-(4-Hydroxyphenyl)pyruvate + L-Glutamate (R00734, EC 2.6.1.1, 2.6.1.9). Catalysed by aspartate aminotransferase: R3I39_00440; histidinol-phosphate aminotransferase: hisC, R3I39_09680.
Isopentenyl diphosphate + Geranyl diphosphate <=> 2-cis,6-trans-Farnesyl diphosphate. Geranyl diphosphate + Isopentenyl diphosphate <=> 2-cis,6-trans-Farnesyl diphosphate + Diphosphate (R08528, EC 2.5.1.68). Catalysed by short-chain Z-isoprenyl diphosphate synthase: R3I39_03960.
Dimethylallyl diphosphate <=> tRNA containing 6-isopentenyladenosine. Dimethylallyl diphosphate + tRNA adenine <=> Diphosphate + tRNA containing 6-isopentenyladenosine (R01122, EC 2.5.1.75). Catalysed by tRNA dimethylallyltransferase: miaA (R3I39_06980).
Dimethylallyl diphosphate <=> 1-Hydroxy-2-methyl-2-butenyl 4-diphosphate. Dimethylallyl diphosphate + 2 Oxidized ferredoxin + H2O <=> 1-Hydroxy-2-methyl-2-butenyl 4-diphosphate + 2 Reduced ferredoxin + 2 H+ (R08210, EC 1.17.7.4). Catalysed by 4-hydroxy-3-methylbut-2-en-1-yl diphosphate reductase: R3I39_04015.
(S)-2-Acetolactate <=> (R)-Acetoin. (S)-2-Acetolactate <=> (R)-Acetoin + CO2 (R02948, EC 4.1.1.5). Catalysed by acetolactate decarboxylase: budA (R3I39_02390).
2-Oxoglutarate <=> Succinyl-CoA. 2-Oxoglutarate + CoA + NAD+ <=> Succinyl-CoA + CO2 + NADH + H+ (R08549, EC 1.2.1.105). Catalysed by dihydrolipoyl dehydrogenase: lpdA; multifunctional 2-oxoglutarate metabolism enzyme: R3I39_05140.
L-Glutamate <=> L-Glutamyl 5-phosphate. ATP + L-Glutamate <=> ADP + L-Glutamyl 5-phosphate (R00239, EC 2.7.2.11). Catalysed by glutamate 5-kinase: proB (R3I39_07185).
L-Glutamate <=> N-Acetyl-L-glutamate. Acetyl-CoA + L-Glutamate <=> CoA + N-Acetyl-L-glutamate (R00259, EC 2.3.1.1). Catalysed by amino-acid N-acetyltransferase: R3I39_00775; glutamate N-acetyltransferase / amino-acid N-acetyltransferase: argJ (R3I39_09590).
N-Acetyl-L-glutamate <=> N-Acetyl-L-glutamate 5-phosphate. ATP + N-Acetyl-L-glutamate <=> ADP + N-Acetyl-L-glutamate 5-phosphate (R02649, EC 2.7.2.8). Catalysed by acetylglutamate kinase: argB (R3I39_09585).
Uroporphyrinogen I <=> Coproporphyrinogen I. Uroporphyrinogen I <=> Coproporphyrinogen I + 4 CO2 (R04972, EC 4.1.1.37). Catalysed by uroporphyrinogen decarboxylase: R3I39_02130.
Coproporphyrinogen III <=> Coproporphyrin III. Coproporphyrinogen III + 3 Oxygen <=> Coproporphyrin III + 3 Hydrogen peroxide (R04178, EC 1.3.3.15). Catalysed by protoporphyrinogen/coproporphyrinogen III oxidase: R3I39_02135.
3-Phospho-D-glycerate <=> 3-Phospho-D-glyceroyl phosphate. ATP + 3-Phospho-D-glycerate <=> ADP + 3-Phospho-D-glyceroyl phosphate (R01512, EC 2.7.2.3). Catalysed by phosphoglycerate kinase: R3I39_08190.
3-Phospho-D-glycerate <=> 3-Phosphonooxypyruvate. 3-Phospho-D-glycerate + NAD+ <=> 3-Phosphonooxypyruvate + NADH + H+ (R01513, EC 1.1.1.95). Catalysed by D-3-phosphoglycerate dehydrogenase / 2-oxoglutarate reductase: R3I39_02590.
L-Serine <=> Pyruvate. L-Serine <=> Pyruvate + Ammonia (R00220, EC 4.3.1.17, 4.3.1.19). Catalysed by L-serine dehydratase: R3I39_02460; threonine dehydratase: ilvA (R3I39_03925).
L-Serine <=> O-Phospho-L-serine. O-Phospho-L-serine + H2O <=> L-Serine + Orthophosphate (R00582, EC 3.1.3.3). Catalysed by phosphoserine phosphatase: serB (R3I39_07625).
O-Phospho-L-serine <=> 3-Phosphonooxypyruvate. O-Phospho-L-serine + 2-Oxoglutarate <=> 3-Phosphonooxypyruvate + L-Glutamate (R04173, EC 2.6.1.52). Catalysed by phosphoserine aminotransferase: serC (R3I39_02595).
L-Cystathionine <=> L-Homocysteine. L-Cystathionine + H2O <=> L-Homocysteine + Ammonia + Pyruvate (R01286, EC 4.4.1.13). Catalysed by cysteine-S-conjugate beta-lyase: R3I39_03170.
2-(2'-Methylthio)ethylmalic acid <=> 3-(2'-Methylthio)ethylmalic acid (R08620, EC 4.2.1.170). Catalysed by 3-isopropylmalate/(R)-2-methylmalate dehydratase large subunit: leuC.
2-Oxo-5-methylthiopentanoic acid <=> Homomethionine. 2-Oxo-5-methylthiopentanoic acid + L-Amino acid <=> Homomethionine + 2-Oxo acid (R08622, EC 2.6.1.-). Catalysed by branched-chain amino acid aminotransferase: R3I39_06290.
L-Homocysteine <=> L-Methionine. 5-Methyltetrahydropteroyltri-L-glutamate + L-Homocysteine <=> Tetrahydropteroyltri-L-glutamate + L-Methionine (R04405, EC 2.1.1.14). Catalysed by 5-methyltetrahydropteroyltriglutamate--homocysteine methyltransferase: metE (R3I39_01815), R3I39_09690.
D-Glycerate <=> 2-Phospho-D-glycerate. D-Glycerate + ATP <=> 2-Phospho-D-glycerate + ADP (R08572, EC 2.7.1.165). Catalysed by glycerate 2-kinase: R3I39_09375, R3I39_10530.
2-Phospho-D-glycerate <=> Phosphoenolpyruvate. 2-Phospho-D-glycerate <=> Phosphoenolpyruvate + H2O (R00658, EC 4.2.1.11). Catalysed by enolase 1/2/3: eno (R3I39_03825).
2-Phospho-D-glycerate <=> 3-Phospho-D-glycerate (R01518, EC 5.4.2.11). Catalysed by 2,3-bisphosphoglycerate-dependent phosphoglycerate mutase: R3I39_01905.
Ammonia <=> Carbamoyl phosphate. ATP + Ammonia + HCO3- <=> ADP + Carbamoyl phosphate + H2O (R00150, EC 2.7.2.2). Catalysed by carbamate kinase: R3I39_10840.
Ammonia <=> L-Glutamine. L-Glutamine + H2O <=> L-Glutamate + Ammonia (R00256, EC 3.5.1.2, 6.3.5.5). Catalysed by carbamoyl-phosphate synthase large subunit: carB; carbamoyl-phosphate synthase small subunit: carA; phosphoribosylformylglycinamidine synthase subunit PurQ / glutaminase: purQ (R3I39_01430).
L-Proline <=> (S)-1-Pyrroline-5-carboxylate. L-Proline + NAD+ <=> (S)-1-Pyrroline-5-carboxylate + NADH + H+ (R01248, EC 1.5.1.2). Catalysed by pyrroline-5-carboxylate reductase: proC (R3I39_10345).
L-Proline <=> (S)-1-Pyrroline-5-carboxylate. L-Proline + NADP+ <=> (S)-1-Pyrroline-5-carboxylate + NADPH + H+ (R01251, EC 1.5.1.2). Catalysed by pyrroline-5-carboxylate reductase: proC.
L-Proline <=> (S)-1-Pyrroline-5-carboxylate. L-Proline + Quinone <=> (S)-1-Pyrroline-5-carboxylate + Hydroquinone (R01253, EC 1.5.5.2). Catalysed by RHH-type transcriptional regulator, proline utilization regulon repressor / proline dehydrogenase / delta 1-pyrroline-5-carboxylate dehydrogenase: R3I39_07545.
ATP + Glycerol <=> ADP + sn-Glycerol 3-phosphate (R00847, EC 2.7.1.30). Catalysed by glycerol kinase: glpK (R3I39_00790).
Links sn-Glycerol 3-phosphate and Glycerol. sn-Glycerol 3-phosphate + H2O <=> Glycerol + Orthophosphate (R00841, EC 3.1.3.21). Catalysed by glycerol-1-phosphatase: R3I39_09525.
Phosphatidate <=> CDP-diacylglycerol. CTP + Phosphatidate <=> Diphosphate + CDP-diacylglycerol (R01799, EC 2.7.7.41). Catalysed by phosphatidate cytidylyltransferase: R3I39_10100.
Phosphatidate <=> 1-Acyl-sn-glycerol 3-phosphate. Phosphatidate + CoA <=> 1-Acyl-sn-glycerol 3-phosphate + Acyl-CoA (R02241, EC 2.3.1.51). Catalysed by 1-acyl-sn-glycerol-3-phosphate acyltransferase: R3I39_07740.
1,2-Diacyl-sn-glycerol <=> Phosphatidate. ATP + 1,2-Diacyl-sn-glycerol <=> ADP + Phosphatidate (R02240, EC 2.7.1.107). Catalysed by diacylglycerol kinase (ATP): R3I39_08445.
ADP <=> ATP. ATP + NDP <=> ADP + Nucleoside triphosphate (R00331, EC 2.7.4.6). Catalysed by nucleoside-diphosphate kinase: ndk (R3I39_10295).
L-Glutamate 5-semialdehyde <=> L-Glutamyl 5-phosphate. L-Glutamate 5-semialdehyde + Orthophosphate + NADP+ <=> L-Glutamyl 5-phosphate + NADPH + H+ (R03313, EC 1.2.1.41). Catalysed by glutamate-5-semialdehyde dehydrogenase: R3I39_07190.
N-Acetyl-L-glutamate 5-semialdehyde <=> N-Acetyl-L-glutamate 5-phosphate. N-Acetyl-L-glutamate 5-semialdehyde + Orthophosphate + NADP+ <=> N-Acetyl-L-glutamate 5-phosphate + NADPH + H+ (R03443, EC 1.2.1.38). Catalysed by N-acetyl-gamma-glutamyl-phosphate reductase: argC (R3I39_09595).
L-Ornithine <=> L-Proline. L-Ornithine <=> L-Proline + Ammonia (R00671, EC 4.3.1.12). Catalysed by ornithine cyclodeaminase: R3I39_10340.
sn-Glycerol 3-phosphate <=> Glycerone phosphate. sn-Glycerol 3-phosphate + NAD+ <=> Glycerone phosphate + NADH + H+ (R00842, EC 1.1.1.94). Catalysed by glycerol-3-phosphate dehydrogenase (NAD(P)+): R3I39_07060.
sn-Glycerol 3-phosphate <=> Glycerone phosphate. sn-Glycerol 3-phosphate + NADP+ <=> Glycerone phosphate + NADPH + H+ (R00844, EC 1.1.1.94). Catalysed by glycerol-3-phosphate dehydrogenase (NAD(P)+): R3I39_07060.
sn-Glycerol 3-phosphate <=> Glycerone phosphate. sn-Glycerol 3-phosphate + FAD <=> Glycerone phosphate + FADH2 (R00848, EC 1.1.5.3). Catalysed by glycerol-3-phosphate dehydrogenase: R3I39_00785.
D-Ribulose 5-phosphate <=> D-Xylulose 5-phosphate (R01529, EC 5.1.3.1). Catalysed by ribulose-phosphate 3-epimerase: rpe (R3I39_08540).
2-Polyprenyl-6-methoxy-1,4-benzoquinone <=> 2-Polyprenyl-3-methyl-6-methoxy-1,4-benzoquinone. 2-Polyprenyl-6-methoxy-1,4-benzoquinone + S-Adenosyl-L-methionine <=> 2-Polyprenyl-3-methyl-6-methoxy-1,4-benzoquinone + S-Adenosyl-L-homocysteine (R08774). Catalysed by demethylmenaquinone methyltransferase / 2-methoxy-6-polyprenyl-1,4-benzoquinol methylase: R3I39_04360.
D-Fructose 6-phosphate <=> D-Fructose 1,6-bisphosphate. ATP + D-Fructose 6-phosphate <=> ADP + D-Fructose 1,6-bisphosphate (R00756, EC 2.7.1.11). Catalysed by 6-phosphofructokinase 1: R3I39_05445; ATP-dependent phosphofructokinase / diphosphate-dependent phosphofructokinase: R3I39_08415.
D-Fructose 1,6-bisphosphate <=> Glycerone phosphate + D-Glyceraldehyde 3-phosphate (R01068, EC 4.1.2.13). Catalysed by fructose-bisphosphate aldolase, class II: fbaA (R3I39_01555).
D-Glyceraldehyde 3-phosphate <=> Glycerone phosphate (R01015, EC 5.3.1.1). Catalysed by triosephosphate isomerase (TIM): R3I39_00715, tpiA (R3I39_08195).
D-Glyceraldehyde 3-phosphate <=> 3-Phospho-D-glyceroyl phosphate. D-Glyceraldehyde 3-phosphate + Orthophosphate + NAD+ <=> 3-Phospho-D-glyceroyl phosphate + NADH + H+ (R01061, EC 1.2.1.12). Catalysed by glyceraldehyde 3-phosphate dehydrogenase (phosphorylating): gap (R3I39_08185).
D-Glyceraldehyde 3-phosphate + D-Fructose 6-phosphate <=> D-Erythrose 4-phosphate + D-Xylulose 5-phosphate. D-Fructose 6-phosphate + D-Glyceraldehyde 3-phosphate <=> D-Erythrose 4-phosphate + D-Xylulose 5-phosphate (R01067, EC 2.2.1.1). Catalysed by transketolase: tkt (R3I39_00745).
D-Glyceraldehyde 3-phosphate + Sedoheptulose 7-phosphate <=> D-Xylulose 5-phosphate + D-Ribose 5-phosphate. Sedoheptulose 7-phosphate + D-Glyceraldehyde 3-phosphate <=> D-Ribose 5-phosphate + D-Xylulose 5-phosphate (R01641, EC 2.2.1.1). Catalysed by transketolase: tkt.
D-Ribose 5-phosphate <=> 5-Phospho-alpha-D-ribose 1-diphosphate. ATP + D-Ribose 5-phosphate <=> AMP + 5-Phospho-alpha-D-ribose 1-diphosphate (R01049, EC 2.7.6.1). Catalysed by ribose-phosphate pyrophosphokinase: R3I39_03800.
D-Ribose 5-phosphate <=> D-Ribulose 5-phosphate (R01056, EC 5.3.1.6). Catalysed by ribose 5-phosphate isomerase B: R3I39_00740, R3I39_10520.
D-Glyceraldehyde 3-phosphate + Sedoheptulose 7-phosphate <=> D-Erythrose 4-phosphate + D-Fructose 6-phosphate. Sedoheptulose 7-phosphate + D-Glyceraldehyde 3-phosphate <=> D-Erythrose 4-phosphate + D-Fructose 6-phosphate (R08575, EC 2.2.1.2). Catalysed by transaldolase: R3I39_11210.
D-Fructose 6-phosphate <=> D-Fructose 1,6-bisphosphate. Diphosphate + D-Fructose 6-phosphate <=> Orthophosphate + D-Fructose 1,6-bisphosphate (R00764, EC 2.7.1.90). Catalysed by diphosphate-dependent phosphofructokinase: R3I39_07745; ATP-dependent phosphofructokinase / diphosphate-dependent phosphofructokinase: R3I39_08415.
L-2-Aminoadipate <=> 2-Oxoadipate. L-2-Aminoadipate + 2-Oxoglutarate <=> 2-Oxoadipate + L-Glutamate (R01939, EC 2.6.1.39). Catalysed by 2-aminoadipate transaminase: R3I39_02640.
2-Oxoadipate <=> Glutaryl-CoA. 2-Oxoadipate + CoA + NAD+ <=> Glutaryl-CoA + CO2 + NADH + H+ (R01933, EC 1.2.1.-). Catalysed by dihydrolipoyl dehydrogenase: lpdA.
Deacetylcephalosporin C <=> Cephalosporin C. Cephalosporin C + H2O <=> Deacetylcephalosporin C + Acetate (R03062, EC 3.1.1.41). Catalysed by cephalosporin-C deacetylase: R3I39_00565, R3I39_07315.
Indole <=> L-Tryptophan. L-Serine + Indole <=> L-Tryptophan + H2O (R00674, EC 4.2.1.20). Catalysed by tryptophan synthase alpha chain: trpA; tryptophan synthase beta chain: trpB.
meso-2,6-Diaminoheptanedioate <=> L-2-Amino-6-oxoheptanedioate. meso-2,6-Diaminoheptanedioate + NADP+ + H2O <=> L-2-Amino-6-oxoheptanedioate + Ammonia + NADPH + H+ (R02755, EC 1.4.1.16). Catalysed by diaminopimelate dehydrogenase: R3I39_04100.
L-Arginine <=> L-Citrulline. L-Arginine + H2O <=> L-Citrulline + Ammonia (R00552, EC 3.5.3.6). Catalysed by arginine deiminase: R3I39_04295.
Propanoyl-CoA <=> (S)-Methylmalonyl-CoA. ATP + Propanoyl-CoA + HCO3- <=> ADP + Orthophosphate + (S)-Methylmalonyl-CoA (R01859, EC 6.4.1.3). Catalysed by propionyl-CoA carboxylase beta subunit: R3I39_08525; acetyl-CoA/propionyl-CoA/long-chain acyl-CoA carboxylase, biotin carboxylase, biotin carboxyl carrier protein: R3I39_08530.
Prephenate <=> 3-(4-Hydroxyphenyl)pyruvate. Prephenate + NAD+ <=> 3-(4-Hydroxyphenyl)pyruvate + CO2 + NADH + H+ (R01728, EC 1.3.1.12). Catalysed by prephenate dehydrogenase: R3I39_08230.
Isocitrate <=> Oxalosuccinate. Isocitrate + NADP+ <=> Oxalosuccinate + NADPH + H+ (R01899, EC 1.1.1.42). Catalysed by isocitrate dehydrogenase: R3I39_05095.
Oxalosuccinate <=> 2-Oxoglutarate. Oxalosuccinate <=> 2-Oxoglutarate + CO2 (R00268, EC 1.1.1.42). Catalysed by isocitrate dehydrogenase: R3I39_05095.
(S)-Malate <=> Fumarate. (S)-Malate <=> Fumarate + H2O (R01082, EC 4.2.1.2). Catalysed by fumarate hydratase, class II: fumC (R3I39_06135).
D-Glucose 1-phosphate <=> alpha-D-Glucose 6-phosphate (R00959, EC 5.4.2.2). Catalysed by phosphoglucomutase: pgm (R3I39_03060).
alpha-D-Glucose 6-phosphate <=> beta-D-Glucose 6-phosphate (R02739, EC 5.1.3.15, 5.3.1.9). Catalysed by glucose-6-phosphate 1-epimerase: R3I39_07920; glucose-6-phosphate isomerase: pgi (R3I39_08240).
beta-D-Glucose 6-phosphate <=> D-Glucono-1,5-lactone 6-phosphate. beta-D-Glucose 6-phosphate + NADP+ <=> D-Glucono-1,5-lactone 6-phosphate + NADPH + H+ (R02736, EC 1.1.1.363, 1.1.1.49). Catalysed by glucose-6-phosphate 1-dehydrogenase: zwf (R3I39_08310).
6-Phospho-D-gluconate <=> D-Ribulose 5-phosphate. 6-Phospho-D-gluconate + NADP+ <=> D-Ribulose 5-phosphate + CO2 + NADPH + H+ (R01528, EC 1.1.1.44). Catalysed by 6-phosphogluconate dehydrogenase: gndA (R3I39_08315).
6-Phospho-D-gluconate <=> D-Ribulose 5-phosphate. 6-Phospho-D-gluconate + NAD+ <=> D-Ribulose 5-phosphate + CO2 + NADH + H+ (R10221, EC 1.1.1.343). Catalysed by 6-phosphogluconate dehydrogenase: gndA.
beta-D-Glucose 6-phosphate <=> D-Glucono-1,5-lactone 6-phosphate. beta-D-Glucose 6-phosphate + NAD+ <=> D-Glucono-1,5-lactone 6-phosphate + NADH + H+ (R10907, EC 1.1.1.363). Catalysed by glucose-6-phosphate 1-dehydrogenase: zwf.
alpha-D-Glucose 6-phosphate <=> beta-D-Fructose 6-phosphate (R02740, EC 5.3.1.9). Catalysed by glucose-6-phosphate isomerase: pgi.
alpha-D-Glucose 6-phosphate <=> D-Fructose 6-phosphate (R13199, EC 5.3.1.9). Catalysed by glucose-6-phosphate isomerase: pgi.
D-Glucose 1-phosphate <=> D-Glucose 6-phosphate (R08639, EC 5.4.2.2). Catalysed by phosphoglucomutase: pgm.
D-Glucose 6-phosphate <=> D-Glucose. ATP + D-Glucose <=> ADP + D-Glucose 6-phosphate (R00299, EC 2.7.1.2). Catalysed by glucokinase: R3I39_01850, R3I39_06540.
D-Glucono-1,5-lactone <=> D-Gluconic acid. D-Glucono-1,5-lactone + H2O <=> D-Gluconic acid (R01519, EC 3.1.1.17). Catalysed by gluconolactonase: R3I39_00705.
D-Gluconic acid <=> 6-Phospho-D-gluconate. ATP + D-Gluconic acid <=> ADP + 6-Phospho-D-gluconate (R01737, EC 2.7.1.12). Catalysed by gluconokinase: R3I39_01110.
D-Glucose 6-phosphate <=> D-Fructose 6-phosphate (R00771, EC 5.3.1.9). Catalysed by glucose-6-phosphate isomerase: pgi.
1D-myo-Inositol 3-phosphate <=> myo-Inositol. 1D-myo-Inositol 3-phosphate + H2O <=> myo-Inositol + Orthophosphate (R01187, EC 3.1.3.25). Catalysed by myo-inositol-1(or 4)-monophosphatase: R3I39_02985.
myo-Inositol <=> 2,4,6/3,5-Pentahydroxycyclohexanone. myo-Inositol + NAD+ <=> 2,4,6/3,5-Pentahydroxycyclohexanone + NADH + H+ (R01183, EC 1.1.1.18). Catalysed by myo-inositol 2-dehydrogenase / D-chiro-inositol 1-dehydrogenase: R3I39_11150, iolG (R3I39_11215).
Starch <=> D-Glucose 1-phosphate. Starch + Orthophosphate <=> Amylose + D-Glucose 1-phosphate (R02111, EC 2.4.1.1). Catalysed by glycogen phosphorylase: R3I39_05550; 4-alpha-glucanotransferase: malQ (R3I39_10560).
L-Homoserine <=> O-Succinyl-L-homoserine. Succinyl-CoA + L-Homoserine <=> CoA + O-Succinyl-L-homoserine (R01777, EC 2.3.1.46). Catalysed by homoserine O-acetyltransferase/O-succinyltransferase: R3I39_00925.
O-Succinyl-L-homoserine <=> Succinate + L-Cystathionine. O-Succinyl-L-homoserine + L-Cysteine <=> L-Cystathionine + Succinate (R03260, EC 2.5.1.48). Catalysed by cystathionine gamma-synthase: R3I39_03165.
Succinate <=> Succinyl-CoA. ATP + Succinate + CoA <=> ADP + Orthophosphate + Succinyl-CoA (R00405, EC 6.2.1.5). Catalysed by succinyl-CoA synthetase alpha subunit: sucD (R3I39_05455); succinyl-CoA synthetase beta subunit: sucC (R3I39_05450).
Succinate <=> Fumarate. Quinone + Succinate <=> Hydroquinone + Fumarate (R02164, EC 1.3.5.1). Catalysed by succinate dehydrogenase flavoprotein subunit: R3I39_00075; succinate dehydrogenase iron-sulfur subunit: R3I39_00070; succinate dehydrogenase cytochrome b subunit: R3I39_00080.
L-Threonine <=> 2-Oxobutanoate. L-Threonine <=> 2-Oxobutanoate + Ammonia (R00996, EC 4.3.1.19). Catalysed by threonine dehydratase: ilvA.
Fe-coproporphyrin III <=> Coproporphyrin III. Fe-coproporphyrin III + 2 H+ <=> Coproporphyrin III + Fe2+ (R11329, EC 4.99.1.9). Catalysed by protoporphyrin/coproporphyrin ferrochelatase: R3I39_02120.
Aminofructose 6-phosphate <=> Iminoerythrose 4-phosphate. Aminofructose 6-phosphate + D-Ribose 5-phosphate <=> Iminoerythrose 4-phosphate + Sedoheptulose 7-phosphate (R06590, EC 2.2.1.1). Catalysed by transketolase: tkt.
AMP <=> ADP. ATP + AMP <=> 2 ADP (R00127, EC 2.7.4.3). Catalysed by adenylate kinase: R3I39_00195.
IMP <=> 1-(5'-Phosphoribosyl)-5-formamido-4-imidazolecarboxamide. IMP + H2O <=> 1-(5'-Phosphoribosyl)-5-formamido-4-imidazolecarboxamide (R01127, EC 3.5.4.10). Catalysed by phosphoribosylaminoimidazolecarboxamide formyltransferase / IMP cyclohydrolase: purH (R3I39_05495).
IMP <=> Xanthosine 5'-phosphate. IMP + NAD+ + H2O <=> Xanthosine 5'-phosphate + NADH + H+ (R01130, EC 1.1.1.205). Catalysed by IMP dehydrogenase: R3I39_00030, guaB (R3I39_00040).
Xanthosine 5'-phosphate <=> Xanthine. Xanthosine 5'-phosphate + Diphosphate <=> Xanthine + 5-Phospho-alpha-D-ribose 1-diphosphate (R02142, EC 2.4.2.8). Catalysed by hypoxanthine phosphoribosyltransferase: hpt (R3I39_00905).
Xanthosine 5'-phosphate <=> Xanthosine. Xanthosine 5'-phosphate + H2O <=> Xanthosine + Orthophosphate (R02719, EC 3.1.3.5). Catalysed by 5'-nucleotidase: R3I39_10310.
Xanthosine <=> Xanthine. Xanthosine + Orthophosphate <=> Xanthine + alpha-D-Ribose 1-phosphate (R02297, EC 2.4.2.1). Catalysed by purine-nucleoside phosphorylase: R3I39_00135, R3I39_02300, R3I39_06130; purine-nucleoside phosphorylase: deoD (R3I39_07245).
L-Asparagine <=> L-Aspartate. L-Asparagine + H2O <=> L-Aspartate + Ammonia (R00485, EC 3.5.1.1). Catalysed by L-asparaginase: R3I39_01925.
L-Asparagine <=> L-Aspartate. ATP + L-Aspartate + L-Glutamine + H2O <=> AMP + Diphosphate + L-Asparagine + L-Glutamate (R00578, EC 6.3.5.4). Catalysed by asparagine synthase (glutamine-hydrolysing): R3I39_04625.
(S)-Lactate <=> Pyruvate. (S)-Lactate + NAD+ <=> Pyruvate + NADH + H+ (R00703, EC 1.1.1.27). Catalysed by L-lactate dehydrogenase: R3I39_07010.
Ethanol <=> Acetaldehyde. Ethanol + NADP+ <=> Acetaldehyde + NADPH + H+ (R00746, EC 1.1.1.2). Catalysed by alcohol dehydrogenase (NADP+): R3I39_07240.
5-Phosphoribosylamine <=> 5-Phospho-alpha-D-ribose 1-diphosphate. 5-Phosphoribosylamine + Diphosphate + L-Glutamate <=> L-Glutamine + 5-Phospho-alpha-D-ribose 1-diphosphate + H2O (R01072, EC 2.4.2.14). Catalysed by amidophosphoribosyltransferase: purF (R3I39_01320).
L-Leucine <=> 4-Methyl-2-oxopentanoate. L-Leucine + 2-Oxoglutarate <=> 4-Methyl-2-oxopentanoate + L-Glutamate (R01090, EC 2.6.1.42). Catalysed by branched-chain amino acid aminotransferase: R3I39_06290.
alpha-D-Glucose <=> beta-D-Glucose (R01602, EC 5.1.3.3). Catalysed by aldose 1-epimerase: R3I39_00520.
beta-D-Glucose <=> beta-D-Glucose 6-phosphate. ATP + beta-D-Glucose <=> ADP + beta-D-Glucose 6-phosphate (R01600, EC 2.7.1.2). Catalysed by glucokinase: R3I39_01850, R3I39_06540.
beta-D-Glucose <=> beta-D-Glucose 6-phosphate. Polyphosphate + beta-D-Glucose <=> Polyphosphate + beta-D-Glucose 6-phosphate (R02187, EC 2.7.1.63). Catalysed by polyphosphate glucokinase: R3I39_00155, R3I39_07230.
Apo-[acyl-carrier protein] <=> Acyl-carrier protein. CoA + Apo-[acyl-carrier protein] <=> Adenosine 3',5'-bisphosphate + Acyl-carrier protein (R01625, EC 2.7.8.7). Catalysed by holo-[acyl-carrier protein] synthase: R3I39_00115, R3I39_08500.
alpha-D-Glucose <=> alpha-D-Glucose 6-phosphate. ATP + alpha-D-Glucose <=> ADP + alpha-D-Glucose 6-phosphate (R01786, EC 2.7.1.2). Catalysed by glucokinase: R3I39_01850, R3I39_06540.
alpha-D-Glucose <=> alpha-D-Glucose 6-phosphate. Polyphosphate + alpha-D-Glucose <=> Polyphosphate + alpha-D-Glucose 6-phosphate (R02189, EC 2.7.1.63). Catalysed by polyphosphate glucokinase: R3I39_00155, R3I39_07230.
N-Acetylornithine <=> N-Acetyl-L-glutamate 5-semialdehyde. N-Acetylornithine + 2-Oxoglutarate <=> N-Acetyl-L-glutamate 5-semialdehyde + L-Glutamate (R02283, EC 2.6.1.11). Catalysed by acetylornithine/N-succinyldiaminopimelate aminotransferase: R3I39_09580.
Prunasin <=> Mandelonitrile. Prunasin + H2O <=> Mandelonitrile + D-Glucose (R02558, EC 3.2.1.21). Catalysed by beta-glucosidase: R3I39_01970, R3I39_07640, R3I39_09715, R3I39_11065; beta-glucosidase: R3I39_06710.
Prunasin <=> Amygdalin. Prunasin + D-Glucose <=> Amygdalin + H2O (R02985, EC 3.2.1.21). Catalysed by beta-glucosidase: R3I39_01970, R3I39_07640, R3I39_09715, R3I39_11065; beta-glucosidase: R3I39_06710.
5-Phosphoribosylamine <=> 5'-Phosphoribosylglycinamide. ATP + 5-Phosphoribosylamine + Glycine <=> ADP + Orthophosphate + 5'-Phosphoribosylglycinamide (R04144, EC 6.3.4.13). Catalysed by phosphoribosylamine---glycine ligase: purD (R3I39_01445).
5'-Phosphoribosylglycinamide <=> 5'-Phosphoribosyl-N-formylglycinamide. 10-Formyltetrahydrofolate + 5'-Phosphoribosylglycinamide <=> Tetrahydrofolate + 5'-Phosphoribosyl-N-formylglycinamide (R04325, EC 2.1.2.2). Catalysed by phosphoribosylglycinamide formyltransferase 1: purN (R3I39_05465).
5'-Phosphoribosyl-N-formylglycinamide <=> 2-(Formamido)-N1-(5'-phosphoribosyl)acetamidine. ATP + 5'-Phosphoribosyl-N-formylglycinamide + L-Glutamine + H2O <=> ADP + Orthophosphate + 2-(Formamido)-N1-(5'-phosphoribosyl)acetamidine + L-Glutamate (R04463, EC 6.3.5.3). Catalysed by phosphoribosylformylglycinamidine synthase subunit PurS: purS (R3I39_01435); phosphoribosylformylglycinamidine synthase subunit PurQ / glutaminase: purQ; phosphoribosylformylglycinamidine synthase subunit PurL: purL (R3I39_01380).
2-(Formamido)-N1-(5'-phosphoribosyl)acetamidine <=> Aminoimidazole ribotide. ATP + 2-(Formamido)-N1-(5'-phosphoribosyl)acetamidine <=> ADP + Orthophosphate + Aminoimidazole ribotide (R04208, EC 6.3.3.1). Catalysed by phosphoribosylformylglycinamidine cyclo-ligase: purM (R3I39_01315).
Aminoimidazole ribotide <=> 5-Carboxyamino-1-(5-phospho-D-ribosyl)imidazole. ATP + Aminoimidazole ribotide + HCO3- <=> ADP + Orthophosphate + 5-Carboxyamino-1-(5-phospho-D-ribosyl)imidazole (R07404, EC 6.3.4.18). Catalysed by 5-(carboxyamino)imidazole ribonucleotide synthase: R3I39_04540.
5-Carboxyamino-1-(5-phospho-D-ribosyl)imidazole <=> 1-(5-Phospho-D-ribosyl)-5-amino-4-imidazolecarboxylate (R07405, EC 5.4.99.18). Catalysed by 5-(carboxyamino)imidazole ribonucleotide mutase: purE (R3I39_04545).
1-(5-Phospho-D-ribosyl)-5-amino-4-imidazolecarboxylate <=> 1-(5'-Phosphoribosyl)-5-amino-4-(N-succinocarboxamide)-imidazole. ATP + 1-(5-Phospho-D-ribosyl)-5-amino-4-imidazolecarboxylate + L-Aspartate <=> ADP + Orthophosphate + 1-(5'-Phosphoribosyl)-5-amino-4-(N-succinocarboxamide)-imidazole (R04591, EC 6.3.2.6). Catalysed by phosphoribosylaminoimidazole-succinocarboxamide synthase: R3I39_01440.
1-(5'-Phosphoribosyl)-5-amino-4-(N-succinocarboxamide)-imidazole <=> 1-(5'-Phosphoribosyl)-5-amino-4-imidazolecarboxamide. 1-(5'-Phosphoribosyl)-5-amino-4-(N-succinocarboxamide)-imidazole <=> Fumarate + 1-(5'-Phosphoribosyl)-5-amino-4-imidazolecarboxamide (R04559, EC 4.3.2.2). Catalysed by adenylosuccinate lyase: purB (R3I39_03015).
1-(5'-Phosphoribosyl)-5-amino-4-imidazolecarboxamide <=> 1-(5'-Phosphoribosyl)-5-formamido-4-imidazolecarboxamide. 10-Formyltetrahydrofolate + 1-(5'-Phosphoribosyl)-5-amino-4-imidazolecarboxamide <=> Tetrahydrofolate + 1-(5'-Phosphoribosyl)-5-formamido-4-imidazolecarboxamide (R04560, EC 2.1.2.3). Catalysed by phosphoribosylaminoimidazolecarboxamide formyltransferase / IMP cyclohydrolase: purH.
5'-Phosphoribosylglycinamide <=> 5'-Phosphoribosyl-N-formylglycinamide. Formate + ATP + 5'-Phosphoribosylglycinamide <=> ADP + Orthophosphate + 5'-Phosphoribosyl-N-formylglycinamide (R06974, EC 6.3.1.21). Catalysed by phosphoribosylglycinamide formyltransferase 2: purT (R3I39_08165).
2-Octaprenyl-6-methoxy-1,4-benzoquinone <=> 2-Octaprenyl-3-methyl-6-methoxy-1,4-benzoquinone. 2-Octaprenyl-6-methoxy-1,4-benzoquinone + S-Adenosyl-L-methionine <=> 2-Octaprenyl-3-methyl-6-methoxy-1,4-benzoquinone + S-Adenosyl-L-homocysteine (R04990). Catalysed by demethylmenaquinone methyltransferase / 2-methoxy-6-polyprenyl-1,4-benzoquinol methylase: R3I39_04360.
Very-long-chain acyl-CoA <=> Very-long-chain alpha-carboxyacyl-CoA. ATP + Very-long-chain acyl-CoA + HCO3- <=> ADP + Orthophosphate + Very-long-chain alpha-carboxyacyl-CoA (R13256, EC 6.4.1.-). Catalysed by acetyl-CoA/propionyl-CoA/long-chain acyl-CoA carboxylase, biotin carboxylase, biotin carboxyl carrier protein: R3I39_08530.
Links Very-long-chain acyl-[acyl-carrier protein] and Very-long-chain trans-2-enoyl-[acyl-carrier protein]. Very-long-chain acyl-[acyl-carrier protein] + NAD+ <=> Very-long-chain trans-2-enoyl-[acyl-carrier protein] + NADH + H+ (R13265, EC 1.3.1.118). Catalysed by meromycolic acid enoyl-[acyl-carrier protein] reductase: R3I39_07615.
UDP-glucose <=> D-Glucose 1-phosphate. UTP + D-Glucose 1-phosphate <=> Diphosphate + UDP-glucose (R00289, EC 2.7.7.9). Catalysed by UTP--glucose-1-phosphate uridylyltransferase: R3I39_08120.
D-Fructose <=> D-Fructose 6-phosphate. ATP + D-Fructose <=> ADP + D-Fructose 6-phosphate (R00760, EC 2.7.1.4). Catalysed by fructokinase: R3I39_03975.
Sucrose <=> D-Fructose. Sucrose + H2O <=> D-Fructose + D-Glucose (R00801, EC 3.2.1.20, 3.2.1.26). Catalysed by alpha-glucosidase: R3I39_02455; beta-fructofuranosidase: R3I39_04000, R3I39_08365.
Enzyme N6-(dihydrolipoyl)lysine + NAD+ <=> Enzyme N6-(lipoyl)lysine + NADH + H+ (R07618, EC 1.8.1.4). Catalysed by dihydrolipoyl dehydrogenase: lpdA.
Long-chain acyl-[acyl-carrier protein] + NAD+ <=> Long-chain trans-2-enoyl-[acyl-carrier protein] + NADH + H+ (R13261, EC 1.3.1.118). Catalysed by meromycolic acid enoyl-[acyl-carrier protein] reductase: R3I39_07615.

Other genes on the map
ppdK (R3I39_00935): pyruvate, phosphate dikinase [K01006; EC 2.7.9.1]

Modules complete in this genome
Valine/isoleucine biosynthesis, pyruvate => valine / 2-oxobutanoate => isoleucine (M00019)
Cysteine biosynthesis, serine => cysteine (M00021)
Tryptophan biosynthesis, chorismate => tryptophan (M00023)
Threonine biosynthesis, aspartate => homoserine => threonine (M00018)
Leucine biosynthesis, 2-oxoisovalerate => 2-oxoisocaproate (M00432)
dTDP-L-Rha biosynthesis, Glc-1P => dTDP-L-Rha (M00793)
